AUG15_reduced_model_CF_ZeLa_P4_Bio144 (LewisLabUCSD/iCHO3K), a genome-scale metabolic model of an organism or community that the file does not name: subsystems with one or two reactions

METHIONINE METABOLISM
- H+ + h2o + o2 + l-methionine <-> ammonium + hydrogen peroxide + 4-methylthio-2-oxobutanoate in the cytosol. GAUGE-R00648, encoded by LOC100753207 or Znf692 or Il4i1.

PENTOSE AND GLUCURONATE INTERCONVERSIONS
- H+ + NADH + d-ribulose 5-phosphate(2-) <-> NAD+ + d-ribitol 5-phosphate in the cytosol. ribitol 5-phosphate dehydrogenase, no gene assigned.
- NADP+ + xylitol c5h12o5 -> H+ + NADPH + aldehydo-d-xylose in the cytosol. xylitol reductase (EC 1.1.1.21, 1.1.1.307), encoded by Akr1b1 or Akr1b8.

GLYCAN AND GLYCOSAMINOGLYCAN METABOLISM
- 4 h2o + hyaluronan -> 2 n-acetyl-d-glucosamine + 2 d-glucuronate in the lysosome. Hyaluronidase, encoded by Hyal4 or Hyal3 or Hyal2 or Hyal1.
- 4 h2o + hyaluronan -> 2 n-acetyl-d-glucosamine + 2 d-glucuronate in the extracellular space. Hyaluronidase, extracellular, encoded by Hyal4 or Hyal3 or Hyal2 or Hyal1.

THIAMINE METABOLISM
- h2o + thiamin triphosphate c12h16n4o10p3s -> H+ + phosphate + thiamine diphosphate in the cytosol. thiamine-triphosphatase (EC 3.6.1.28), encoded by Thtpa.
- atp c10h12n5o13p3 + thiamine diphosphate -> adp c10h12n5o10p2 + thiamin triphosphate c12h16n4o10p3s in the cytosol. thiamine-diphosphate kinase (EC 2.7.4.15, 2.7.6.2), no gene assigned.

ASCORBATE AND ALDARATE METABOLISM
- NADPH + dehydroascorbate -> NADP+ + l-ascorbate in the cytosol. dehydroascorbate reductase, encoded by Glrx or Glrx2 or Gsto1.
- 2 reduced glutathione + dehydroascorbate -> oxidized glutathione + l-ascorbate in the cytosol. Glutathione dehydrogenase (dehydroascorbate reductase) (EC 1.8.5.1), encoded by Gsto1.

ANDROGEN AND ESTROGEN SYNTHESIS AND METABOLISM
- NAD+ + estriol c <-> H+ + NADH + 16alpha-hydroxyestrone in the cytosol. GapFill-R04681, encoded by Hsd17b1 or Hsd17b12 or Hsd17b2 or LOC100762147 or Hsd17b8 or Hsd17b7.
- H+ + o2 + NADPH + estrone cytosol -> h2o + NADP+ + 16alpha-hydroxyestrone in the cytosol. RE2235 (EC 1.14.13.-, 1.14.14.1), encoded by LOC100751269.

CARNITINE SHUTTLE
- octanoyl carnitine [cytosol] -> octanoyl carnitine [mitochondrion]. C8:0 acylcarnitine transport to mitochondria, encoded by Slc25a20.
- Malonylcarnitine [cytosol] -> Malonylcarnitine [mitochondrion]. Malonyl carnitine transport into mitochondria, encoded by Slc25a20.

AMINO ACID DERIVATIVE
- o2 + 2 n-(omega)-hydroxyarginine <-> 2 l-citrulline + 2 nitric oxide in the cytosol. N-(omega)-Hydroxyarginine,NADPH:oxygen oxidoreductase (nitric-oxide-forming), encoded by LOC100752211 or LOC103158988 or LOC100773531.

CYSTEINE METABOLISM
- H+ + sulfite + mercaptopyruvate -> pyruvate + hydroxidodioxidosulfidosulfate(1-) in the cytosol. 3-mercaptopyruvate sulfurtransferase, encoded by Mpst.

SELENOAMINO ACID METABOLISM
- ferrocytochrome c [mitochondrion] + selenocysteine [cytosol] <-> l-alanine [cytosol] + ferricytochrome c [mitochondrion] + selenide [cytosol]. GapFill-R03599, no gene assigned.
- pyridoxine 5'-phosphate + selenocysteine -> H+ + l-alanine + pyridoxal 5'-phosphate + selenide in the cytosol. selenocysteine lyase, encoded by Scly.

PROTEIN DEGRADATION
- 43 h2o + 43 atp c10h12n5o13p3 + mitoapo-acp -> 3 l-alanine + 3 glycine + l-asparagine + 13 l-aspartate(1-) + 9 l-glutamate(1-) + l-argininium(1+) + 5 l-proline + 43 adp c10h12n5o10p2 + 43 phosphate + 3 l-glutamine + 3 l-serine + l-threonine + l-cysteine + 5 l-methionine + 3 l-phenylalanine + 4 l-tyrosine + 8 l-isoleucine + 10 l-leucine + 7 l-lysinium(1+) + 6 l-valine + l-histidine in the mitochondrion. Protein Degradation, no gene assigned.

FATTY ACID OXIDATION
- h2o + CoA + NAD+ + FAD + pentadecanoyl coenzyme a -> acetyl-coa + H+ + NADH + FADH2 + c13:0 fatty acyl-coa in the mitochondrion. Beta oxidation of long chain fatty acid (odd chain), encoded by Acadvl and Hadha and Hadhb.